Pathway: Ribosome - Aggregatibacter actinomycetemcomitans NUM4039
KEGG pathway aacn03010
Organism: Aggregatibacter actinomycetemcomitans NUM4039 (Prokaryotes > Bacteria > other Gammaproteobacteria > Aggregatibacter)
Genes are placed on KEGG's reference pathway by orthology. The organism may not use every step.
Class: Genetic Information Processing > Translation

Genes:
* AANUM_r003: 16S ribosomal RNA [K01977]
* AANUM_r004: 16S ribosomal RNA [K01977]
* AANUM_r007: 16S ribosomal RNA [K01977]
* AANUM_r010: 16S ribosomal RNA [K01977]
* AANUM_r013: 16S ribosomal RNA [K01977]
* AANUM_r019: 16S ribosomal RNA [K01977]
* AANUM_r002: 23S ribosomal RNA [K01980]
* AANUM_r005: 23S ribosomal RNA [K01980]
* AANUM_r008: 23S ribosomal RNA [K01980]
* AANUM_r011: 23S ribosomal RNA [K01980]
* AANUM_r014: 23S ribosomal RNA [K01980]
* AANUM_r018: 23S ribosomal RNA [K01980]
* AANUM_r001: 5S ribosomal RNA [K01985]
* AANUM_r006: 5S ribosomal RNA [K01985]
* AANUM_r009: 5S ribosomal RNA [K01985]
* AANUM_r012: 5S ribosomal RNA [K01985]
* AANUM_r015: 5S ribosomal RNA [K01985]
* AANUM_r016: 5S ribosomal RNA [K01985]
* AANUM_r017: 5S ribosomal RNA [K01985]
* AANUM_1854: 30S ribosomal protein S1 [K02945]
* AANUM_0783: 30S ribosomal protein S2 [K02967]
* AANUM_0131: 30S ribosomal protein S3 [K02982]
* AANUM_0463: 30S ribosomal protein S4 [K02986]
* AANUM_0457: 30S ribosomal protein S5 [K02988]
* AANUM_0590: 30S ribosomal protein S6 [K02990]
* rpsG (AANUM_0616): 30S ribosomal protein S7 [K02992]
* AANUM_0454: ribosomal protein S8 [K02994]
* AANUM_1794: 30S ribosomal protein S9 [K02996]
* AANUM_0138: ribosomal protein S10 [K02946]
* rpS11 (AANUM_0462): 30S ribosomal protein S11 [K02948]
* rps12 (AANUM_0617): 30S ribosomal protein S12 [K02950]
* AANUM_0461: 30S ribosomal protein S13 [K02952]
* AANUM_0453: 30S ribosomal protein S14 [K02954]
* rpS15-B (AANUM_0038): 30S ribosomal protein S15 [K02956]
* AANUM_0575: 30S ribosomal protein S16 [K02959]
* rpsQ (AANUM_0128): 30S ribosomal protein S17 [K02961]
* rplU (AANUM_0588): 50S ribosomal protein L21 [K02963]
* rpS19 (AANUM_0133): 30S ribosomal protein S19 [K02965]
* rpS20 (AANUM_0106): 30S ribosomal protein S20 [K02968]
* AANUM_0120: 30S ribosomal protein S21 [K02970]
* AANUM_0534: 50S ribosomal protein L1 [K02863]
* AANUM_0134: 50S ribosomal protein L2 [K02886]
* AANUM_0137: 50S ribosomal protein L3 [K02906]
* AANUM_0136: 50S ribosomal protein L4 [K02926]
* AANUM_0452: ribosomal protein L5 [K02931]
* AANUM_0455: 50S ribosomal protein L6 [K02933]
* AANUM_0587: 50S ribosomal protein L9 [K02939]
* AANUM_0533: 50S ribosomal protein L10 [K02864]
* AANUM_0535: 50S ribosomal protein L11 [K02867]
* AANUM_0532: ribosomal protein L7/L12 [K02935]
* AANUM_1795: 50S ribosomal protein L13 [K02871]
* rpL14 (AANUM_0450): 50S ribosomal protein L14 [K02874]
* AANUM_0459: 50S ribosomal protein L15 [K02876]
* AANUM_0130: 50S ribosomal protein L16 [K02878]
* AANUM_0465: 50S ribosomal protein L17 [K02879]
* AANUM_0456: 50S ribosomal protein L18 [K02881]
* rplS (AANUM_0578): 50S ribosomal protein L19 [K02884]
* AANUM_1582: 50S ribosomal protein L20 [K02887]
* AANUM_1257: 50S ribosomal protein L21 [K02888]
* rplV (AANUM_0132): 50S ribosomal protein L22 [K02890]
* AANUM_0135: 50S ribosomal protein L23 [K02892]
* rplX (AANUM_0451): 50S ribosomal protein L24 [K02895]
* AANUM_1760: 50S ribosomal protein L25 [K02897]
* rpL27 (AANUM_1256): 50S ribosomal protein L27 [K02899]
* rpL28 (AANUM_0806): 50S ribosomal protein L28 [K02902]
* rpmC (AANUM_0129): 50S ribosomal protein L29 [K02904]
* rpL30 (AANUM_0458): 50S ribosomal protein L30 [K02907]
* AANUM_0800: 50S ribosomal protein L31 [K02909]
* AANUM_1242: 50S ribosomal protein L31 [K02909]
* rpL32 (AANUM_0335): 50S ribosomal protein L32 [K02911]
* rpmG (AANUM_0805): ribosomal protein L33 [K02913]
* rpmI (AANUM_1581): 50S ribosomal protein L35 [K02916]
* rpmJ (AANUM_1243): 50S ribosomal protein L36 [K02919]
